SRR9205712.asm1 (Gibbons-Lab/2021_microbiome_course_data): genome-scale metabolic model of an organism or community that the file does not name
File SRR9205712.asm1.xml.gz in the GitHub repository Gibbons-Lab/2021_microbiome_course_data.
Description: This model was built with CarveMe version 1.5.1

The model has 2658 reactions, 1615 metabolites and 778 genes. Metabolites by compartment: cytosol 1062, periplasm 279, extracellular space 274.
The model file names no subsystems; reactions are grouped by the subsystem or pathway that their identifiers have in BiGG, VMH, KEGG or MetaCyc, so a group may be only a fragment of its pathway.

Subsystems (reactions, genes):
- Exchange and demand reactions: 271, 0
- Transport, Inner Membrane: 226, 83
- Transport: 158, 89
- Alternate Carbon Metabolism: 132, 124
- Cofactor and Prosthetic Group Biosynthesis: 129, 107
- Nucleotide Salvage Pathway: 118, 58
- Glycerophospholipid metabolism: 107, 18
- PHAs Metabolism: 95, 3
- Transport, Outer Membrane Porin: 84, 5
- Inorganic Ion Transport and Metabolism: 54, 53
- Amino Acid Metabolism: 53, 24
- Nucleotide Metabolism: 47, 20
- Transport, Outer Membrane: 46, 7
- Reactions with no subsystem: 46, 35
- Cell Envelope Biosynthesis: 44, 35
- Transport, extracellular: 41, 31
- Fatty Acid Metabolism: 38, 13
- Murein Recycling: 35, 17
- Membrane Lipid Metabolism: 29, 14
- Arginine and proline metabolism: 29, 20
- Glycolysis / Gluconeogenesis: 29, 47
- Purine and Pyrimidine Biosynthesis: 28, 31
- Methionine Metabolism: 27, 21
- Oxidative Phosphorylation: 27, 38
- Valine, leucine, and isoleucine metabolism: 22, 23
- Cofactor and Prosthetic Group Metabolism: 21, 25
- Tyrosine, Tryptophan, and Phenylalanine Metabolism: 21, 28
- Pyrimidine metabolism: 21, 8
- Pyruvate metabolism: 19, 25
- Amino acids and related molecules: 18, 14
- Folate Metabolism: 18, 19
- Histidine metabolism: 18, 18
- Cysteine Metabolism: 17, 29
- Butanoate metabolism: 17, 18
- Murein Biosynthesis: 16, 9
- Citric Acid Cycle: 16, 20
- Transport, solvent extrusion: 16, 6
- Threonine and Lysine Metabolism: 16, 22
- Pentose phosphate pathway: 15, 18
- Nitrogen metabolism: 14, 11
- Glycine and Serine Metabolism: 14, 19
- Lipid Metabolism: 11, 8
- Purine metabolism: 11, 7
- Carbohydrates and related molecules: 11, 9
- Xenobiotic tolerance: 11, 5
- ATP-driven transport: 10, 7
- Alanine and Aspartate Metabolism: 9, 14
- Starch and sucrose metabolism: 9, 8
- Central Metabolism: 8, 10
- Fructose and mannose metabolism: 8, 11
- Carbohydrate Metabolism: 8, 5
- Energy Production and Conversion: 8, 7
- Alternate Carbon and Nitrogen source, Amines and Polyamines Metabolism: 8, 2
- Iron uptake and metabolism: 8, 3
- Polyprenyl Metabolism: 8, 3
- Valine, leucine and isoleucine degradation: 8, 9
- Glutamate metabolism: 8, 16
- Metabolite Repair: 8, 2
- Transport, ABC system: 7, 6
- Alternate Carbon, Levulinate Metabolism: 7, 2
- Lipids: 7, 8
- Nucleotides: 7, 7
- Redox Metabolism: 7, 9
- Glycine, serine and threonine metabolism: 7, 9
- Fatty acid activation: 7, 6
- Lysine metabolism: 6, 3
- Secondary transporters: 6, 7
- Fatty Acid Degradation: 6, 8
- Selenoamino acid metabolism: 6, 6
- Transport of unknown mechanism: 6, 1
- Methylglyoxal Metabolism: 6, 11
- Aromatic Compound degradation: 6, 3
- Folate biosynthesis: 6, 4
- Aromatic Compounds Degradation, B Ketoadipate pathway: 5, 0
- Lysine biosynthesis: 5, 5
- Propanoate metabolism: 5, 4
- TCA cycle: 5, 10
- 4 hydroxyphenylacetate catabolism: 5, 1
- Galactose metabolism: 5, 4
- Glyoxylate Metabolism: 5, 3
- Xylan Metabolism: 5, 4
- Vitamins and Cofactor Biosynthesis: 5, 3
- Anaplerotic Reactions: 5, 5
- NAD Metabolism: 5, 3
- Nucleotides and nucleic acids: 4, 3
- Stickland Reaction: 4, 3
- Alginate biosynthesis: 4, 2
- Sulfur metabolism: 4, 3
- Heavy Metal Tolerance: 4, 3
- Membrane bioenergetics: 4, 4
- Sterol Biosynthesis: 4, 1
- Fatty acid synthesis: 4, 8
- Amino acid metabolism: Valine, Leucine and Isoleucine biosynthesis: 3, 3
- Riboflavin metabolism: 3, 4
- Thiamine metabolism: 3, 2
- Other Amino Acid Metabolism: 3, 2
- Phenylalanine, tyrosine and tryptophan biosynthesis: 3, 3
- Nicotinate and nicotinamide metabolism: 3, 3
- Glyoxylate and dicarboxylate metabolism: 3, 5
- One carbon pool by folate: 3, 4
- Pyrimidine catabolism: 3, 3
- Oxidoreduction of electron transfer metabolites: 3, 4
- Terpenoid backbone biosynthesis: 3, 3
- Mannan Metabolism: 3, 1
- Inositol phosphate metabolism: 3, 3
- Pantothenate and CoA biosynthesis: 2, 2
- Ubiquinone and other terpenoid-quinone biosynthesis: 2, 2
- Benzoate degradation: 2, 1
- Pentose and glucuronate interconversions: 2, 2
- aminophosphonate metabolism: 2, 3
- Phosphonate and phosphinate metabolism: 2, 2
- Coenzymes and prosthetic groups: 2, 2
- Purine metabolism (De novo): 2, 2
- beta-Alanine metabolism: 2, 2
- ROS Detoxification: 2, 2
- Alternate Carbon, Ascorbate and Aldarate Metabolism: 2, 1
- Photosynthesis: 2, 2
- Glucan Metabolism: 2, 2
- Glutathione metabolism: 2, 2
- Nitrite metabolism: 2, 2
- Tyrosine metabolism: 2, 1
- Channel-type facilitator: 2, 4
- Cell Wall/Membrane/Envelope Metabolism: 2, 2
- Biomass and maintenance functions: 2, 2
- Gluconeogenesis: 2, 1
- Vitamin B6 metabolism: 2, 1
- Inorganic polyphosphates metabolism: 2, 1
- Aminosugar metabolism: 2, 5
- 1 2 Propanediol Catabolism: 1, 0
- Alternate Carbon: 1, 1
- Alternate Carbon, Butanediol Metabolism: 1, 2
- Amino acid metabolism: Cysteine and Methionine metabolism: 1, 1
- IMP Biosynthesis: 1, 2
- Glycerolipid metabolism: 1, 3
- Urea cycle/amino group metabolism: 1, 1
- Alanine, aspartate and glutamate metabolism: 1, 1
- Cell Envelope Biosynthesis, Cellulose Metabolism: 1, 1
- Alternate Carbon and Nitrogen source, Nucleotide Metabolism: 1, 0
- Other function: 1, 1
- Alternate Carbon and Nitrogen source, D Amino acids Metabolism: 1, 0
- Pyrimidine Biosynthesis: 1, 1
- Methionine Salvage: 1, 0
- Energy Metabolism: 1, 2
- Methane metabolism: 1, 2
- Phosphate and sulfur: 1, 0
- Cholesterol metabolism: 1, 3
- Vitamin B12 and protoheme metabolism: 1, 1
- Putative Transporters: 1, 0
- Photorespiration/Glyoxylate Degredation: 1, 1
- Calvin cycle/Pentose phosphate pathway: 1, 1
- Hydrogen production: 1, 2
- Teichoic acid biosynthesis: 1, 1
- Sulfite metabolism: 1, 0
- Citrate cycle (TCA cycle): 1, 1
- Fatty acid elongation: 1, 5
- L-alpha-aminoadipic acid (L-AAA) biosynthesis: 1, 0
- Laminarine Metabolism: 1, 2
- Membrane Metabolism: 1, 1
- Cofactor and Prosthetic Group Biosynthesis, Terpenoid backbone biosynthesis: 1, 1
- Cofactor biosynthesis: Folate biosynthesis: 1, 2
- Respiratory chain: 1, 6
- Other: 1, 0
- Aromatic Acid Breakdown: 1, 1
- Phenylalanine metabolism: 1, 0
- CoA Biosynthesis: 1, 1
- Translation: 1, 2
- Pyridoxine Metabolism: 1, 1
- Raffinose Metabolism: 1, 1
- Glycogen and sucrose metabolism: 1, 1
- FUM transport: 1, 1
- Thiamin Biosynthesis: 1, 1
- Tryptophan metabolism: 1, 4
- Amino sugar and nucleotide sugar metabolism: 1, 1

Biomass reaction Biomass reaction: 0.000223 10-Formyltetrahydrofolate + 0.513689 L-Alanine + 0.000223 S-Adenosyl-L-methionine + 0.295792 L-Arginine + 0.241055 L-Asparagine + 0.241055 L-Aspartate + 54.1248 ATP + 0.005205 Calcium + 0.005205 Chloride + 0.000576 Coenzyme A + 0.0001 Co2+ + 0.133508 CTP + 0.000709 Copper + 0.09158 L-Cysteine + 0.026166 DATP + 0.027017 DCTP + 0.027017 DGTP + 0.026166 DTTP + 0.000223 Flavin adenine dinucleotide oxidized + 0.006715 Fe2+ + 0.007808 Iron (Fe3+) + 0.26316 L-Glutamine + 0.26316 L-Glutamate + 0.612638 Glycine + 0.215096 GTP + 48.6015 H2O + 0.094738 L-Histidine + 0.290529 L-Isoleucine + 0.195193 Potassium + 0.450531 L-Leucine + 0.343161 L-Lysine + 0.153686 L-Methionine + 0.008675 Magnesium + 0.000223 5,10-Methylenetetrahydrofolate + 0.000691 Manganese + 0.0001 Menaquinol 8 + 0.001831 Nicotinamide adenine dinucleotide + 0.000447 Nicotinamide adenine dinucleotide phosphate + 0.185265 L-Phenylalanine + 0.221055 L-Proline + 0.000223 Pyridoxal 5'-phosphate + 0.000223 Riboflavin C17H20N4O6 + 0.215792 L-Serine + 0.004338 Sulfate + 0.000223 5,6,7,8-Tetrahydrofolate + 0.000223 Thiamine diphosphate + 0.253687 L-Threonine + 0.056843 L-Tryptophan + 0.137896 L-Tyrosine + 0.1 Undecaprenyl-diphospho-N-acetylmuramoyl-(N-acetylglucosamine)-L-ala-D-glu-meso-2,6-diaminopimeloyl-D-ala-D-ala + 0.144104 UTP + 0.423162 L-Valine + 0.000341 Zinc => 53.95 ADP + 53.95 H+ + 53.9457 Phosphate + 0.773903 Diphosphate